One subsystem of Path2Models BMID000000141385, a genome-scale metabolic model of Campylobacter fetus subsp. fetus (strain 82-40): 1 reaction and 2 genes.
The model assigns no subsystems; reactions are grouped by the KEGG pathway of their KEGG reaction, so a group may be only a fragment of its pathway. Arrows are two-way because the pipeline did not curate directions.

1. Palmitoyl-CoA hydrolase, EC 3.1.2.2, 3.1.2.22
   H2O + palmitoyl-CoA <=> H(+) + palmitate + CoA  (intracellular)
   Genes: CFF8240_1278 or CFF8240_1668
   KEGG R01274

Genes: CFF8240_1278, CFF8240_1668

Subsystem: Fatty acid elongation